Reactions with no subsystem in an organism or community that the file does not name
Subsystem of Pelethosoma_merdigallinarum_corn_gapFilled_adapted (ParkinsonLab/Chicken_microbiome), a genome-scale metabolic model of an organism or community that the file does not name. It holds 93 reactions and 2 genes.

1. Na+/K+-exchanging ATPase
   H2O [cytosol] + ATP [cytosol] + Na+ [cytosol] + K+ [extracellular space] → Phosphate [cytosol] + H+ [cytosol] + ADP [cytosol] + Na+ [extracellular space] + K+ [cytosol]
   Genes: k141_331_5760_8330 or k141_362_10697_12991

2. D-glucose-6-phosphate aldose-ketose-isomerase, EC 5.3.1.9
   D-glucose-6-phosphate ⇌ D-fructose-6-phosphate  (cytosol)

3. Glucosamine-6-phosphate deaminase
   H2O + D-Glucosamine1-phosphate ⇌ NH3 + D-fructose-6-phosphate  (cytosol)

4. 2-methyl-branched-chain-acyl-CoA:NAD+ 2-oxidoreductase, EC 1.3.1.52
   H+ + NADH + Tiglyl-CoA → NAD + 2-Methylbutyryl-CoA  (cytosol)

5. b-ketoacyl synthetase (Anteiso-C17:0)
   17 H+ + 12 NADPH + 6 Malonyl-CoA + 2-Methylbutyryl-CoA → 5 H2O + 6 CO2 + 7 CoA + 12 NADP + fa12  (cytosol)

6. FACOAL170(anteiso), EC 6.2.1.3
   ATP + CoA + fa12 → PPi + AMP + fa12coa  (cytosol)

7. anteisoheptadecanoyl-glycerol-3-phosphate O-acyltransferase, EC 2.3.1.15
   Glycerol-3-phosphate + fa12coa → CoA + 1-anteisoheptadecanoyl-sn-glycerol 3-phosphate  (cytosol)

8. anteisoheptadecanoyl-1-acylglycerol-3-phosphate O-acyltransferase, EC 2.3.1.51
   fa12coa + 1-anteisoheptadecanoyl-sn-glycerol 3-phosphate → H+ + CoA + 1,2-dianteisoheptadecanoyl-sn-glycerol 3-phosphate  (cytosol)

9. anteisoheptadecanoyl-phosphatidate cytidylyltransferase, EC 2.7.7.41
   CTP + 1,2-dianteisoheptadecanoyl-sn-glycerol 3-phosphate ⇌ PPi + H+ + CDP-1,2-dianteisoheptadecanoylglycerol  (cytosol)

10. anteisoheptadecanoyl-CDPdiacylglycerol-serine O-phosphatidyltransferase, EC 2.7.8.8
   L-Serine + CDP-1,2-dianteisoheptadecanoylglycerol → 2 H+ + CMP + Dianteisoheptadecanoylphosphatidylserine  (cytosol)

11. anteisoheptadecanoyl-phosphatidylserine decarboxylase, EC 4.1.1.65
   2 H+ + Dianteisoheptadecanoylphosphatidylserine ⇌ CO2 + Dianteisoheptadecanoylphosphatidylethanolamine  (cytosol)

12. Bacterial Gram-positive biomass reaction
   36.5026 H2O + 41.3099 ATP + 0.00516549 CoA + 0.0434226 UTP + 0.31049 L-Alanine + 0.475007 Glycine + 0.0652348 GTP + 0.224428 L-Arginine + 0.0401911 CTP + 0.00516549 NAD + 0.302882 L-Glutamine + 0.302882 L-Glutamate + 0.00516549 Tetrahydrofolate + 0.00516549 10-Formyltetrahydrofolate + 0.00516549 NADP + 0.0142772 dATP + 0.00516549 Putrescine + 0.02779 dGTP + 0.375631 L-Lysine + 0.00189231 Bactoprenyl diphosphate + 0.00516549 TPP + 0.00729432 Mn2+ + 0.00729432 Zn2+ + 0.00729432 Sulfate + 0.186865 L-Proline + 0.00729432 Co2+ + 0.00516549 Spermidine + 0.00729432 fe3 + 0.00516549 ACP + 0.00729432 Ca2+ + 0.00729432 Cu2+ + 0.00729432 Fe2+ + 0.128856 L-Tyrosine + 0.172125 L-Aspartate + 0.172125 L-Asparagine + 0.0660921 L-Cysteine + 0.0950965 L-Histidine + 0.313819 L-Isoleucine + 0.403209 L-Leucine + 0.131709 L-Methionine + 0.25153 L-Serine + 0.21682 L-Threonine + 0.0632392 L-Tryptophan + 0.357087 L-Valine + 0.00729432 K+ + 0.00729432 Mg + 0.02779 dCTP + 0.0142772 TTP + 0.204458 L-Phenylalanine + 0.00729432 Cl- + 0.00516549 GSH + 0.00516549 S-Adenosyl-L-methionine + 0.00516549 FAD + 0.00516549 5-Methyltetrahydrofolate + 0.00516549 Pyridoxal phosphate + 0.00516549 Riboflavin + 0.00516549 Heme + 0.00516549 Calomide + 0.00516549 Siroheme + 0.00868944 Phosphatidylglycerol dioctadecanoyl + 0.00868944 Stearoylcardiolipin (B. subtilis) + 0.00868944 Diisoheptadecanoylphosphatidylglycerol + 0.00868944 Isoheptadecanoylcardiolipin (B. subtilis) + 0.00868944 Dianteisoheptadecanoylphosphatidylglycerol + 0.00868944 Anteisoheptadecanoylcardiolipin (B. subtilis) + 0.00868944 phosphatidylethanolamine dioctadecanoyl + 0.00868944 Dianteisoheptadecanoylphosphatidylethanolamine + 0.00868944 Diisoheptadecanoylphosphatidylethanolamine + 0.00189231 tcam + 0.00189231 Peptidoglycan polymer (n subunits) + 0.00189231 glycerol teichoic acid (n=45), linked, unsubstituted + 0.00189231 glycerol teichoic acid (n=45), linked, D-ala substituted + 0.00189231 glycerol teichoic acid (n=45), linked, glucose substituted + 0.00189231 Stearoyllipoteichoic acid (n=24), linked, unsubstituted + 0.00189231 Isoheptadecanoyllipoteichoic acid (n=24), linked, unsubstituted + 0.00189231 Anteisoheptadecanoyllipoteichoic acid (n=24), linked, unsubstituted + 0.00189231 Stearoyllipoteichoic acid (n=24), linked, glucose substituted + 0.00189231 Isoheptadecanoyllipoteichoic acid (n=24), linked, glucose substituted + 0.00189231 Anteisoheptadecanoyllipoteichoic acid (n=24), linked, glucose substituted + 0.00189231 Stearoyllipoteichoic acid (n=24), linked, N-acetyl-D-glucosamine + 0.00189231 Isoheptadecanoyllipoteichoic acid (n=24), linked, N-acetyl-D-glucosamine + 0.00189231 Anteisoheptadecanoyllipoteichoic acid (n=24), linked, N-acetyl-D-glucosamine + 0.00189231 Stearoyllipoteichoic acid (n=24), linked, D-alanine substituted + 0.00189231 Isoheptadecanoyllipoteichoic acid (n=24), linked, D-alanine substituted + 0.00189231 Anteisoheptadecanoyllipoteichoic acid (n=24), linked, D-alanine substituted → 0.285898 PPi + 41.2497 Phosphate + 41.257 H+ + 41.257 ADP + 0.00516549 apo-ACP + 0.00516549 Dimethylbenzimidazole + 0.00516549 Cobinamide + 0.00756924 Peptidoglycan polymer (n-1 subunits) + Biomass  (cytosol)

13. Teichoic acid (unsubstituted) export, EC 7.5.2.4, 3.6.3.40
   Peptidoglycan polymer (n-1 subunits) + Prenol-45n teichoic acid ⇌ H+ + Undecaprenylphosphate + glycerol teichoic acid (n=45), linked, unsubstituted  (cytosol)

14. Teichoic acid (glucose substituted) export, EC 7.5.2.4, 3.6.3.40
   Peptidoglycan polymer (n-1 subunits) + Prenol-45n teichoic acid-glucose substituted ⇌ H+ + Undecaprenylphosphate + glycerol teichoic acid (n=45), linked, glucose substituted  (cytosol)

15. Teichoic acid (D-alanine substituted) export, EC 7.5.2.4, 3.6.3.40
   Peptidoglycan polymer (n-1 subunits) + Prenol-45n teichoic acid-alanine substituted ⇌ H+ + Undecaprenylphosphate + glycerol teichoic acid (n=45), linked, D-ala substituted  (cytosol)

16. Peptidoglycan subunit synthesis
   Peptidoglycan polymer (n-1 subunits) + Undecaprenyl-diphospho-N-acetylmuramoyl--N-acetylglucosamine-L-ala-D-glu-meso-2-6-diaminopimeloyl-D-ala-D-ala ⇌ Bactoprenyl diphosphate + Peptidoglycan polymer (n subunits)  (cytosol)

17. anteisoheptadecanoyl-CDPdiacylglycerol:sn-glycerol-3-phosphate 3-phosphatidyltransferase, EC 2.7.8.5
   Glycerol-3-phosphate + CDP-1,2-dianteisoheptadecanoylglycerol ⇌ CMP + Dianteisoheptadecanoylphosphatidylglycerophosphate  (cytosol)

18. anteisoheptadecanoyl-Phosphatidylglycerophosphate phosphohydrolase, EC 3.1.3.27
   H2O + Dianteisoheptadecanoylphosphatidylglycerophosphate → Phosphate + H+ + Dianteisoheptadecanoylphosphatidylglycerol  (cytosol)

19. anteisoheptadecanoyl-cardiolipin synthase
   2 Dianteisoheptadecanoylphosphatidylglycerol ⇌ Anteisoheptadecanoylcardiolipin (B. subtilis) + Glycerol  (cytosol)

20. stearoyl-cardiolipin synthase
   2 Phosphatidylglycerol dioctadecanoyl ⇌ Stearoylcardiolipin (B. subtilis) + Glycerol  (cytosol)

21. isoheptadecanoyl-cardiolipin synthase
   2 Diisoheptadecanoylphosphatidylglycerol ⇌ Isoheptadecanoylcardiolipin (B. subtilis) + Glycerol  (cytosol)

22. sn-Glycerol-3-phosphate:D-glucose 6-phosphotransferase, EC 2.7.1.142
   Glycerol-3-phosphate + beta-D-Glucose ⇌ beta-D-Glucose 6-phosphate + Glycerol  (cytosol)

23. anteisoheptadecanoyl-phosphatidic acid phosphatase, EC 3.1.3.4
   H2O + 1,2-dianteisoheptadecanoyl-sn-glycerol 3-phosphate → Phosphate + H+ + 1,2-Dianteisoheptadecanoyl-sn-glycerol  (cytosol)

24. anteisoheptadecanoyl-UDP-glucosyltransferase (monoglucosyl)
   UDP-glucose + 1,2-Dianteisoheptadecanoyl-sn-glycerol ⇌ UDP + Monoglucosyl-1,2 dianteisoheptadecanoylglycerol  (cytosol)

25. anteisoheptadecanoyl-UDP-glucosyltransferase (diglucosyl)
   UDP-glucose + Monoglucosyl-1,2 dianteisoheptadecanoylglycerol ⇌ UDP + Diglucosyl-1,2 dianteisoheptadecanoylglycerol  (cytosol)

26. anteisoheptadecanoyl-lipoteichoic acid synthesis (n=24), linked, unsubstituted, EC 2.7.8.12
   24 CDPglycerol + Diglucosyl-1,2 dianteisoheptadecanoylglycerol ⇌ 24 H+ + Anteisoheptadecanoyllipoteichoic acid (n=24), linked, unsubstituted + 24 CMP  (cytosol)

27. anteisoheptadecanoyl-lipoteichoic acid synthesis (n=24), linked, glucose substituted, EC 2.4.1.52
   24 UDP-glucose + Anteisoheptadecanoyllipoteichoic acid (n=24), linked, unsubstituted ⇌ 24 UDP + Anteisoheptadecanoyllipoteichoic acid (n=24), linked, glucose substituted  (cytosol)

28. anteisoheptadecanoyl-lipoteichoic acid synthesis (n=24), linked, N-acetylglucosamine substituted, EC 2.7.8.-
   24 UDP-N-acetylglucosamine + Anteisoheptadecanoyllipoteichoic acid (n=24), linked, unsubstituted ⇌ 24 UDP + Anteisoheptadecanoyllipoteichoic acid (n=24), linked, N-acetyl-D-glucosamine  (cytosol)

29. anteisoheptadecanoyl-lipoteichoic acid synthesis (n=24), unlinked, D-alanine substituted
   24 ATP + 24 D-Alanine + Anteisoheptadecanoyllipoteichoic acid (n=24), linked, unsubstituted → 24 PPi + 48 H+ + 24 AMP + Anteisoheptadecanoyllipoteichoic acid (n=24), linked, D-alanine substituted  (cytosol)

30. L-aspartate:NAD+ oxidoreductase (deaminating), EC 1.4.1.21
   H2O + NAD + L-Aspartate ⇌ H+ + NH3 + NADH + Oxaloacetate  (cytosol)

31. 2C-methyl-D-erythritol 2,4 cyclodiphosphate dehydratase
   H+ + NADH + 2-C-methyl-D-erythritol2-4-cyclodiphosphate → H2O + NAD + 1-Hydroxy-2-methyl-2-butenyl 4-diphosphate  (cytosol)

32. protoporphyrinogen oxidase (anaerobic), EC 1.3.3.4
   3 Fumarate + ProtoporphyrinogenIX → Protoporphyrin + 3 Succinate  (cytosol)

33. UDP-N-acetylglucosamine pyrophosphorylase
   UTP + N-Acetyl-D-glucosamine1-phosphate → PPi + UDP-N-acetyl-D-galactosamine  (cytosol)

34. TECA4S
   H2O + 30 UDP-glucose + 30 UDP-N-acetyl-D-galactosamine ⇌ 30 H+ + 30 UDP + 30 UMP + tcam  (cytosol)

35. phosphopantothenate-cysteine ligase
   CTP + L-Cysteine + 4-phosphopantothenate → Phosphate + H+ + CDP + (R)-4'-Phosphopantothenoyl-L-cysteine  (cytosol)

36. phosphoribosylaminoimidazole carboxylase (ATP-dependent)
   H2O + ATP + CO2 + AIR → Phosphate + 2 H+ + ADP + 5'-Phosphoribosyl-4-carboxy-5-aminoimidazole  (cytosol)

37. choline dehydrogenase (FAD-dependent), EC 1.1.99.1
   H+ + Choline + FAD → Betaine aldehyde + FADH2  (cytosol)

38. CHLREDRAFT 140509 hypothetical protein  [SP:A8JHB7 CHLRE], EC 1.1.99.1
   H2O + FAD + Betaine aldehyde → BET + FADH2  (cytosol)

39. CDP-glycerol:poly(glycerophosphate) glycerophosphotransferase, EC 2.7.8.12
   45 CDPglycerol + N-Acetyl-beta-D-mannosaminyl-1,4-N-acetyl-D- glucosaminyldiphosphoundecaprenol ⇌ 45 H+ + 45 CMP + Prenol-45n teichoic acid  (cytosol)

40. D-alanine-poly(phosphoribitol) ligase, EC 6.1.1.13
   45 ATP + 45 D-Alanine + Prenol-45n teichoic acid → 45 PPi + 90 H+ + 45 AMP + Prenol-45n teichoic acid-alanine substituted  (cytosol)

41. Poly(glycerol-phosphate) alpha-glucosyltransferase, EC 2.4.1.52
   45 UDP-glucose + Prenol-45n teichoic acid ⇌ 45 UDP + Prenol-45n teichoic acid-glucose substituted  (cytosol)

42. stearoyl-1-acylglycerol-3-phosphate O-acyltransferase, EC 2.3.1.51
   H+ + strcoa + 1-octadecanoyl-sn-glycerol 3-phosphate → CoA + 1,2-dioctadecanoyl-sn-glycerol 3-phosphate  (cytosol)

43. CDP-diacylglycerol synthetase (n-C18:0), EC 2.7.7.41
   CTP + 1,2-dioctadecanoyl-sn-glycerol 3-phosphate → PPi + H+ + CDP-1,2-dioctadecanoylglycerol  (cytosol)

44. Phosphatidylglycerol synthase (n-C18:0), EC 2.7.8.5
   Glycerol-3-phosphate + CDP-1,2-dioctadecanoylglycerol → CMP + Phosphatidylglycerophosphate dioctadecanoyl  (cytosol)

45. phosphatidylglycerol phosphate phosphatase (n-C18:0), EC 3.1.3.27
   H2O + Phosphatidylglycerophosphate dioctadecanoyl → Phosphate + H+ + Phosphatidylglycerol dioctadecanoyl  (cytosol)

46. Phosphatidylserine syntase (n-C18:0), EC 2.7.8.8
   L-Serine + CDP-1,2-dioctadecanoylglycerol → 2 H+ + CMP + phosphatidylserine dioctadecanoyl  (cytosol)

47. Phosphatidylserine decarboxylase (n-C18:0), EC 4.1.1.65
   2 H+ + phosphatidylserine dioctadecanoyl → CO2 + phosphatidylethanolamine dioctadecanoyl  (cytosol)

48. Phosphatidate phosphatase (n-C18:0), EC 3.1.3.4
   H2O + 1,2-dioctadecanoyl-sn-glycerol 3-phosphate → Phosphate + H+ + 1,2-Diacyl-sn-glycerol dioctadecanoyl  (cytosol)

49. stearoyl-UDP-glucosyltransferase (monoglucosyl)
   UDP-glucose + 1,2-Diacyl-sn-glycerol dioctadecanoyl ⇌ UDP + Monoglucosyl-1,2 distearoylglycerol  (cytosol)

50. stearoyl-UDP-glucosyltransferase (diglucosyl)
   UDP-glucose + Monoglucosyl-1,2 distearoylglycerol ⇌ UDP + Diglucosyl-1,2 distearoylglycerol  (cytosol)

51. stearoyl-lipoteichoic acid synthesis (n=24), linked, unsubstituted, EC 2.7.8.12
   24 CDPglycerol + Diglucosyl-1,2 distearoylglycerol ⇌ 24 H+ + Stearoyllipoteichoic acid (n=24), linked, unsubstituted + 24 CMP  (cytosol)

52. stearoyl-lipoteichoic acid synthesis (n=24), linked, glucose substituted, EC 2.4.1.52
   24 UDP-glucose + Stearoyllipoteichoic acid (n=24), linked, unsubstituted ⇌ 24 UDP + Stearoyllipoteichoic acid (n=24), linked, glucose substituted  (cytosol)

53. stearoyl-lipoteichoic acid synthesis (n=24), linked, N-acetylglucosamine substituted, EC 2.7.8.-
   24 UDP-N-acetylglucosamine + Stearoyllipoteichoic acid (n=24), linked, unsubstituted ⇌ 24 UDP + Stearoyllipoteichoic acid (n=24), linked, N-acetyl-D-glucosamine  (cytosol)

54. stearoyl-lipoteichoic acid synthesis (n=24), unlinked, D-alanine substituted
   24 ATP + 24 D-Alanine + Stearoyllipoteichoic acid (n=24), linked, unsubstituted → 24 PPi + 48 H+ + 24 AMP + Stearoyllipoteichoic acid (n=24), linked, D-alanine substituted  (cytosol)

55. sirohydrochlorin dehydrogenase (NAD)
   NAD + Precorrin 2 ⇌ 2 H+ + NADH + sirohydrochlorin 2  (cytosol)

56. sirohydrochlorin ferrochetalase
   Fe2+ + sirohydrochlorin 2 ⇌ 2 H+ + Siroheme  (cytosol)

57. rxn11139
   Phosphate + Maltose ⇌ Glucose-1-phosphate + D-Glucose  (cytosol)

58. D-Glucose-1-phosphate:riboflavin 5'-phosphotransferase, EC 2.7.1.42
   Glucose-1-phosphate + Riboflavin ⇌ FMN + beta-D-Glucose  (cytosol)

59. D-glucose aldose-ketose-isomerase, EC 5.3.1.5
   beta-D-Glucose ⇌ D-Fructose  (cytosol)

60. rxn11165
   Phosphoenolpyruvate + 3-phosphoshikimate ⇌ Phosphate + 5-enolpyruvyl-3-phosphoshikimate  (cytosol)

61. rxn11038
   5-enolpyruvyl-3-phosphoshikimate ⇌ Phosphate + Chorismate  (cytosol)

62. acetyl-CoA carboxylase carboxyl transferase subunit alpha
   H2O + ATP + CO2 + Acetyl-CoA → Phosphate + 2 H+ + ADP + Malonyl-CoA  (cytosol)

63. b-ketoacyl synthetase (Iso-C17:0)
   17 H+ + 12 NADPH + 6 Malonyl-CoA + Isovaleryl-CoA → 5 H2O + 6 CO2 + 7 CoA + 12 NADP + fa11  (cytosol)

64. FACOAL170(ISO), EC 6.2.1.3
   ATP + CoA + fa11 → PPi + AMP + fa11coa  (cytosol)

65. isoheptadecanoyl-glycerol-3-phosphate O-acyltransferase, EC 2.3.1.15
   Glycerol-3-phosphate + fa11coa → CoA + 1-isoheptadecanoyl-sn-glycerol 3-phosphate  (cytosol)

66. isoheptadecanoyl-1-acylglycerol-3-phosphate O-acyltransferase, EC 2.3.1.51
   fa11coa + 1-isoheptadecanoyl-sn-glycerol 3-phosphate → H+ + CoA + 1,2-diisoheptadecanoyl-sn-glycerol 3-phosphate  (cytosol)

67. isoheptadecanoyl-phosphatidate cytidylyltransferase, EC 2.7.7.41
   CTP + 1,2-diisoheptadecanoyl-sn-glycerol 3-phosphate ⇌ PPi + H+ + CDP-1,2-diisoheptadecanoylglycerol  (cytosol)

68. isoheptadecanoyl-CDPdiacylglycerol-serine O-phosphatidyltransferase, EC 2.7.8.8
   L-Serine + CDP-1,2-diisoheptadecanoylglycerol → 2 H+ + CMP + Diisoheptadecanoylphosphatidylserine  (cytosol)

69. isoheptadecanoyl-phosphatidylserine decarboxylase, EC 4.1.1.65
   2 H+ + Diisoheptadecanoylphosphatidylserine ⇌ CO2 + Diisoheptadecanoylphosphatidylethanolamine  (cytosol)

70. isoheptadecanoyl-CDPdiacylglycerol:sn-glycerol-3-phosphate 3-phosphatidyltransferase, EC 2.7.8.5
   Glycerol-3-phosphate + CDP-1,2-diisoheptadecanoylglycerol ⇌ CMP + Diisoheptadecanoylphosphatidylglycerophosphate  (cytosol)

71. isoheptadecanoyl-Phosphatidylglycerophosphate phosphohydrolase, EC 3.1.3.27
   H2O + Diisoheptadecanoylphosphatidylglycerophosphate → Phosphate + H+ + Diisoheptadecanoylphosphatidylglycerol  (cytosol)

72. isoheptadecanoyl-phosphatidic acid phosphatase, EC 3.1.3.4
   H2O + 1,2-diisoheptadecanoyl-sn-glycerol 3-phosphate → Phosphate + H+ + 1,2-Diisoheptadecanoyl-sn-glycerol  (cytosol)

73. isoheptadecanoyl-UDP-glucosyltransferase (monoglucosyl)
   UDP-glucose + 1,2-Diisoheptadecanoyl-sn-glycerol ⇌ UDP + Monoglucosyl-1,2 diisoheptadecanoylglycerol  (cytosol)

74. isoheptadecanoyl-UDP-glucosyltransferase (diglucosyl)
   UDP-glucose + Monoglucosyl-1,2 diisoheptadecanoylglycerol ⇌ UDP + Diglucosyl-1,2 diisoheptadecanoylglycerol  (cytosol)

75. isoheptadecanoyl-lipoteichoic acid synthesis (n=24), linked, unsubstituted, EC 2.7.8.12
   24 CDPglycerol + Diglucosyl-1,2 diisoheptadecanoylglycerol ⇌ 24 H+ + Isoheptadecanoyllipoteichoic acid (n=24), linked, unsubstituted + 24 CMP  (cytosol)

76. isoheptadecanoyl-lipoteichoic acid synthesis (n=24), linked, glucose substituted, EC 2.4.1.52
   24 UDP-glucose + Isoheptadecanoyllipoteichoic acid (n=24), linked, unsubstituted ⇌ 24 UDP + Isoheptadecanoyllipoteichoic acid (n=24), linked, glucose substituted  (cytosol)

77. isoheptadecanoyl-lipoteichoic acid synthesis (n=24), linked, N-acetylglucosamine substituted, EC 2.7.8.-
   24 UDP-N-acetylglucosamine + Isoheptadecanoyllipoteichoic acid (n=24), linked, unsubstituted ⇌ 24 UDP + Isoheptadecanoyllipoteichoic acid (n=24), linked, N-acetyl-D-glucosamine  (cytosol)

78. isoheptadecanoyl-lipoteichoic acid synthesis (n=24), unlinked, D-alanine substituted
   24 ATP + 24 D-Alanine + Isoheptadecanoyllipoteichoic acid (n=24), linked, unsubstituted → 24 PPi + 48 H+ + 24 AMP + Isoheptadecanoyllipoteichoic acid (n=24), linked, D-alanine substituted  (cytosol)

79. dimethylglycine dehydrogenase, EC 1.5.99.2
   H2O + H+ + FAD + Dimethylglycine ⇌ Formaldehyde + Sarcosine + FADH2  (cytosol)

80. Dihydroneopterin aldolase
   Dihydroneopterin ⇌ Glycolaldehyde + 2-amino-6-(hydroxymethyl)-7,8-dihydropteridin-4-ol  (cytosol)

81. Dihydropteroate synthase
   ABEE + 2-amino-6-(hydroxymethyl)-7,8-dihydropteridin-4-ol ⇌ H2O + Dihydropteroate  (cytosol)

82. Enoyl-CoA-hydratase-1, EC 4.2.1.17
   H2O + H+ + Tiglyl-CoA ⇌ 3-Hydroxy-2-methyl-butyryl-CoA  (cytosol)

83. 3-hydroxy-2-methylbutyryl-CoA-dehydrogenase, EC 1.1.1.178
   NAD + 3-Hydroxy-2-methyl-butyryl-CoA ⇌ 2 H+ + NADH + 2-Methylacetoacetyl-CoA  (cytosol)

84. UTP:D-fructose-6-phosphate 1-phosphotransferase, EC 2.7.1.11
   UTP + 6-O-phosphonato-beta-D-fructofuranose → H+ + UDP + 1,6-di-O-phosphonato-beta-D-fructofuranose  (cytosol)

85. electron bifurcating hydrogenase (NAD, ferredoxin), EC 1.12.1.4
   3 H+ + NADH + 2 Reducedferredoxin → NAD + 2 Oxidizedferredoxin + 2 H2  (cytosol)

86. methylene tetrahydrofolate reductase (bifurcating)
   2 NAD + 2 Reducedferredoxin + 5-Methyltetrahydrofolate ⇌ 2 NADH + 5-10-Methylenetetrahydrofolate + 2 Oxidizedferredoxin  (cytosol)

87. S-methyl-5-thioribose-1-phosphate isomerase
   5-Deoxyribose-1-phosphate ⇌ 5-deoxy-D-ribulose-1-phosphate-c0  (cytosol)

88. 5-deoxyribulose-1-phosphate aldolase
   5-deoxy-D-ribulose-1-phosphate-c0 ⇌ Glycerone-phosphate + Acetaldehyde  (cytosol)

89. L-aspartate oxidase
   Glycerone-phosphate + L-Aspartate + FAD → 2 H2O + Phosphate + FADH2 + Quinolinate  (cytosol)

90. acryloyl-CoA reductase, EC 1.3.1.95
   NADH + Acrylyl-CoA → NAD + Propionyl-CoA  (cytosol)

91. alpha or beta glcosidase (acting on maltoundecaose)
   5 H2O + Maltoundecaose → D-Glucose + 5 Maltose  (extracellular space)

92. rxn11174
   Pyruvate + L-Glutamate ⇌ D-Alanine + 2-Oxoglutarate  (cytosol)

93. D-Amino acid dehydrogenase, EC 1.4.99.6
   H2O + H+ + D-Alanine + FAD → NH3 + Pyruvate + FADH2  (cytosol)

Genes: k141_331_5760_8330, k141_362_10697_12991